Pyrimidine metabolism in an organism or community that the file does not name
Subsystem of bin14.mdl (vicru93/Community-scale-metabolic-modelling-in-AD), a genome-scale metabolic model of an organism or community that the file does not name. It holds 40 reactions and 41 genes.
The model file names no subsystems; reactions are grouped by the subsystem or pathway that their identifiers have in BiGG, VMH, KEGG or MetaCyc, so a group may be only a fragment of its pathway.

reaction | equation | compartment | EC | gene rule | PMID
2'-Deoxycytidine 5'-monophosphate phosphohydrolase | H2O + dCMP → Phosphate + Deoxycytidine | cytosol | 3.1.3.5, 3.1.3.- | (bin14.fa_assembly.RAST.CDS.1836 and bin14.fa_assembly.RAST.CDS.1836_mRNA) or (bin14.fa_assembly.RAST.CDS.159 and bin14.fa_assembly.RAST.CDS.159_mRNA) | -
Deoxycytidine aminohydrolase | H2O + H+ + Deoxycytidine → NH3 + Deoxyuridine | cytosol | 3.5.4.5, 3.5.4.14 | bin14.fa_assembly.RAST.CDS.600 and bin14.fa_assembly.RAST.CDS.600_mRNA | -
ATP:deoxyuridine 5'-phosphotransferase | ATP + Deoxyuridine → ADP + H+ + dUMP | cytosol | 2.7.1.21 | bin14.fa_assembly.RAST.CDS.373 and bin14.fa_assembly.RAST.CDS.373_mRNA | -
2'-Deoxyuridine 5'-monophosphate phosphohydrolase | H2O + dUMP → Phosphate + Deoxyuridine | cytosol | 3.1.3.5 | (bin14.fa_assembly.RAST.CDS.1836 and bin14.fa_assembly.RAST.CDS.1836_mRNA) or (bin14.fa_assembly.RAST.CDS.159 and bin14.fa_assembly.RAST.CDS.159_mRNA) | -
deoxyuridine:orthophosphate 2-deoxy-D-ribosyltransferase | Phosphate + Deoxyuridine ⇌ Uracil + deoxyribose-1-phosphate | cytosol | 2.4.2.1, 2.4.2.4, 2.4.2.23, 2.4.2.3 | bin14.fa_assembly.RAST.CDS.1072_mRNA and bin14.fa_assembly.RAST.CDS.1073 and bin14.fa_assembly.RAST.CDS.109 and bin14.fa_assembly.RAST.CDS.1073_mRNA and bin14.fa_assembly.RAST.CDS.109_mRNA and bin14.fa_assembly.RAST.CDS.1072 | -
5,10-Methylenetetrahydrofolate:dUMP C-methyltransferase | 5-10-Methylenetetrahydrofolate + dUMP → dTMP + Dihydrofolate | cytosol | 2.1.1.45 | bin14.fa_assembly.RAST.CDS.1525 and bin14.fa_assembly.RAST.CDS.778_mRNA and bin14.fa_assembly.RAST.CDS.1525_mRNA and bin14.fa_assembly.RAST.CDS.778 | -
Thymidylate 5'-phosphohydrolase | H2O + dTMP → Phosphate + Thymidine | cytosol | 3.1.3.35, 3.1.3.5 | (bin14.fa_assembly.RAST.CDS.1836 and bin14.fa_assembly.RAST.CDS.1836_mRNA) or (bin14.fa_assembly.RAST.CDS.159 and bin14.fa_assembly.RAST.CDS.159_mRNA) | -
ATP:thymidine 5'-phosphotransferase | ATP + Thymidine → ADP + H+ + dTMP | cytosol | 2.7.1.21 | bin14.fa_assembly.RAST.CDS.373 and bin14.fa_assembly.RAST.CDS.373_mRNA | -
ATP:dTMP phosphotransferase | ATP + H+ + dTMP → ADP + dTDP | cytosol | 2.7.4.13, 2.7.4.9, 2.7.4.12 | - | -
ATP:dTDP phosphotransferase | ATP + dTDP → ADP + TTP | cytosol | 2.7.4.6 | - | -
dTTP:uridine 5'-phosphotransferase | Uridine + TTP → H+ + UMP + dTDP | cytosol | 2.7.1.48 | bin14.fa_assembly.RAST.CDS.699 and bin14.fa_assembly.RAST.CDS.699_mRNA | -
dATP:uridine 5'-phosphotransferase | dATP + Uridine ⇌ H+ + UMP + dADP | cytosol | 2.7.1.48 | bin14.fa_assembly.RAST.CDS.699 and bin14.fa_assembly.RAST.CDS.699_mRNA | -
Uridine 5'-monophosphate phosphohydrolase | H2O + UMP → Phosphate + Uridine | cytosol | 3.1.3.5 | (bin14.fa_assembly.RAST.CDS.1836 and bin14.fa_assembly.RAST.CDS.1836_mRNA) or (bin14.fa_assembly.RAST.CDS.159 and bin14.fa_assembly.RAST.CDS.159_mRNA) | -
UTP:uridine 5'-phosphotransferase | UTP + Uridine → UDP + H+ + UMP | cytosol | 2.7.1.48 | bin14.fa_assembly.RAST.CDS.699 and bin14.fa_assembly.RAST.CDS.699_mRNA | -
dGTP:uridine 5'-phosphotransferase | dGTP + Uridine ⇌ H+ + UMP + dGDP | cytosol | 2.7.1.48 | bin14.fa_assembly.RAST.CDS.699 and bin14.fa_assembly.RAST.CDS.699_mRNA | -
ATP:UMP phosphotransferase | ATP + H+ + UMP ⇌ ADP + UDP | cytosol | 2.7.4.14, 2.7.4.22, 2.7.4.4 | bin14.fa_assembly.RAST.CDS.1100 | -
dCTP:uridine 5'-phosphotransferase | Uridine + dCTP ⇌ H+ + UMP + dCDP | cytosol | 2.7.1.48 | bin14.fa_assembly.RAST.CDS.699 and bin14.fa_assembly.RAST.CDS.699_mRNA | -
dUTP:uridine 5'-phosphotransferase | Uridine + dUTP ⇌ H+ + UMP + dUDP | cytosol | 2.7.1.48 | bin14.fa_assembly.RAST.CDS.699 and bin14.fa_assembly.RAST.CDS.699_mRNA | -
dUTP:cytidine 5'-phosphotransferase | dUTP + Cytidine ⇌ CMP + H+ + dUDP | cytosol | 2.7.1.48 | bin14.fa_assembly.RAST.CDS.699 and bin14.fa_assembly.RAST.CDS.699_mRNA | -
dCTP:cytidine 5'-phosphotransferase | dCTP + Cytidine ⇌ CMP + H+ + dCDP | cytosol | 2.7.1.48 | bin14.fa_assembly.RAST.CDS.699 and bin14.fa_assembly.RAST.CDS.699_mRNA | -
dGTP:cytidine 5'-phosphotransferase | dGTP + Cytidine ⇌ CMP + H+ + dGDP | cytosol | 2.7.1.48 | bin14.fa_assembly.RAST.CDS.699 and bin14.fa_assembly.RAST.CDS.699_mRNA | -
Uridine ribohydrolase | H2O + Uridine → Uracil + D-Ribose | cytosol | 3.2.2.3, 3.2.2.8 | - | -
dATP:cytidine 5'-phosphotransferase | dATP + Cytidine ⇌ CMP + H+ + dADP | cytosol | 2.7.1.48 | bin14.fa_assembly.RAST.CDS.699 and bin14.fa_assembly.RAST.CDS.699_mRNA | -
dTTP:cytidine 5'-phosphotransferase | TTP + Cytidine → CMP + H+ + dTDP | cytosol | 2.7.1.48 | bin14.fa_assembly.RAST.CDS.699 and bin14.fa_assembly.RAST.CDS.699_mRNA | -
dCMP aminohydrolase | H2O + H+ + dCMP → NH3 + dUMP | cytosol | 3.5.4.12 | bin14.fa_assembly.RAST.CDS.356_mRNA and bin14.fa_assembly.RAST.CDS.356 | -
Cytidine-5'-monophosphate phosphohydrolase | H2O + CMP → Phosphate + Cytidine | cytosol | 3.1.3.5, 3.1.3.91 | (bin14.fa_assembly.RAST.CDS.1836 and bin14.fa_assembly.RAST.CDS.1836_mRNA) or (bin14.fa_assembly.RAST.CDS.159 and bin14.fa_assembly.RAST.CDS.159_mRNA) | -
Cytidine aminohydrolase | H2O + H+ + Cytidine → NH3 + Uridine | cytosol | 3.5.4.5 | bin14.fa_assembly.RAST.CDS.600 and bin14.fa_assembly.RAST.CDS.600_mRNA | -
hydrogen-carbonate:L-glutamine amido-ligase (ADP-forming, carbamate-phosphorylating) | H2O + 2 ATP + L-Glutamine + H2CO3 → 2 ADP + Phosphate + L-Glutamate + 2 H+ + Carbamoylphosphate | cytosol | 6.3.5.5 | bin14.fa_assembly.RAST.CDS.1425 and bin14.fa_assembly.RAST.CDS.1946_mRNA and bin14.fa_assembly.RAST.CDS.1424_mRNA and bin14.fa_assembly.RAST.CDS.1424 and bin14.fa_assembly.RAST.CDS.1946 and bin14.fa_assembly.RAST.CDS.1425_mRNA | -
Carbamoyl-phosphate:L-aspartate carbamoyltransferase | L-Aspartate + Carbamoylphosphate → Phosphate + H+ + N-Carbamoyl-L-aspartate | cytosol | 2.1.3.2 | (bin14.fa_assembly.RAST.CDS.729 and bin14.fa_assembly.RAST.CDS.729_mRNA) or (bin14.fa_assembly.RAST.CDS.728 and bin14.fa_assembly.RAST.CDS.728_mRNA) | -
(S)-Dihydroorotate amidohydrolase | H+ + N-Carbamoyl-L-aspartate → S-Dihydroorotate + H2O | cytosol | 3.5.2.3 | - | -
(S)-dihydroorotate:NAD+ oxidoreductase | NAD + S-Dihydroorotate → NADH + H+ + Orotate | cytosol | 1.3.3.2, 1.3.1.14 | - | -
Orotidine-5'-phosphate:diphosphate phospho-alpha-D-ribosyl-transferase | PRPP + Orotate → PPi + H+ + Orotidylic acid | cytosol | 2.4.2.10 | bin14.fa_assembly.RAST.CDS.369 and bin14.fa_assembly.RAST.CDS.369_mRNA | -
orotidine-5'-phosphate carboxy-lyase (UMP-forming) | H+ + Orotidylic acid → CO2 + UMP | cytosol | 4.1.1.23 | - | -
NADPH:oxidized-thioredoxin oxidoreductase | NADP + trdrd → NADPH + H+ + trdox | cytosol | 1.8.1.9, 1.6.4.5 | bin14.fa_assembly.RAST.CDS.59 and bin14.fa_assembly.RAST.CDS.59_mRNA | -
2'-Deoxycytidine diphosphate:oxidized-thioredoxin 2'-oxidoreductase | CDP + trdrd → H2O + dCDP + trdox | cytosol | 1.17.4.1 | - | -
ATP:UDP phosphotransferase | ATP + UDP → ADP + UTP | cytosol | 2.7.4.6 | - | -
Uridine triphosphate pyrophosphohydrolase | H2O + UTP → PPi + 2 H+ + UMP | cytosol | 3.6.1.19, 3.6.1.8 | bin14.fa_assembly.RAST.CDS.614 and bin14.fa_assembly.RAST.CDS.614_mRNA | -
UTP:L-glutamine amido-ligase (ADP-forming) | H2O + ATP + L-Glutamine + UTP → ADP + Phosphate + L-Glutamate + CTP + 2 H+ | cytosol | 6.3.4.2 | bin14.fa_assembly.RAST.CDS.1913_mRNA and bin14.fa_assembly.RAST.CDS.1913 | -
CTP diphosphohydrolase (diphosphate-forming) | H2O + CTP → PPi + CMP + 2 H+ | cytosol | 3.6.1.-, 3.6.1.65, 3.6.1.8 | bin14.fa_assembly.RAST.CDS.614 and bin14.fa_assembly.RAST.CDS.614_mRNA | -
UTP:ammonia ligase(ADP-forming) | ATP + NH3 + UTP → ADP + Phosphate + CTP + 2 H+ | cytosol | 6.3.4.2 | bin14.fa_assembly.RAST.CDS.1913_mRNA and bin14.fa_assembly.RAST.CDS.1913 | -

Genes: bin14.fa_assembly.RAST.CDS.699, bin14.fa_assembly.RAST.CDS.699_mRNA, bin14.fa_assembly.RAST.CDS.1836, bin14.fa_assembly.RAST.CDS.1836_mRNA, bin14.fa_assembly.RAST.CDS.159, bin14.fa_assembly.RAST.CDS.159_mRNA, bin14.fa_assembly.RAST.CDS.356_mRNA, bin14.fa_assembly.RAST.CDS.356, bin14.fa_assembly.RAST.CDS.369, bin14.fa_assembly.RAST.CDS.369_mRNA, bin14.fa_assembly.RAST.CDS.614, bin14.fa_assembly.RAST.CDS.614_mRNA, bin14.fa_assembly.RAST.CDS.373, bin14.fa_assembly.RAST.CDS.373_mRNA, bin14.fa_assembly.RAST.CDS.1913_mRNA, bin14.fa_assembly.RAST.CDS.1913, bin14.fa_assembly.RAST.CDS.729, bin14.fa_assembly.RAST.CDS.729_mRNA, bin14.fa_assembly.RAST.CDS.728, bin14.fa_assembly.RAST.CDS.728_mRNA, bin14.fa_assembly.RAST.CDS.1425, bin14.fa_assembly.RAST.CDS.1946_mRNA, bin14.fa_assembly.RAST.CDS.1424_mRNA, bin14.fa_assembly.RAST.CDS.1424, bin14.fa_assembly.RAST.CDS.1946, bin14.fa_assembly.RAST.CDS.1425_mRNA, bin14.fa_assembly.RAST.CDS.600, bin14.fa_assembly.RAST.CDS.600_mRNA, bin14.fa_assembly.RAST.CDS.1100, bin14.fa_assembly.RAST.CDS.1072_mRNA, bin14.fa_assembly.RAST.CDS.1073, bin14.fa_assembly.RAST.CDS.109, bin14.fa_assembly.RAST.CDS.1073_mRNA, bin14.fa_assembly.RAST.CDS.109_mRNA, bin14.fa_assembly.RAST.CDS.1072, bin14.fa_assembly.RAST.CDS.59, bin14.fa_assembly.RAST.CDS.59_mRNA, bin14.fa_assembly.RAST.CDS.1525, bin14.fa_assembly.RAST.CDS.778_mRNA, bin14.fa_assembly.RAST.CDS.1525_mRNA, bin14.fa_assembly.RAST.CDS.778